Transport [c, v] in an organism or community that the file does not name
Subsystem of tarmodel (hongzhonglu/AlphaGEM), a genome-scale metabolic model of an organism or community that the file does not name. It holds 54 reactions and 38 genes.

1. reduced glutathione via ABC system (r_0964)
   ATP [cytosol] + glutathione [cytosol] + H2O [cytosol] -> ADP [cytosol] + glutathione [vacuole] + H+ [cytosol] + phosphate [cytosol]
   Genes: A0A1D8PR42 or A0A1D8PTN6 or Q5A762
   Evidence: PMID 9729482

2. glutathione transport (r_1168)
   glutathione [cytosol] <-> glutathione [vacuole]
   Genes: A0A1D8PR42 or A0A1D8PTN6 or Q5A762
   Evidence: PMID 10790694

3. glycogen vacuolar 'transport' via autophagy (r_1174)
   glycogen [cytosol] -> glycogen [vacuole]
   Evidence: PMID 11486014

4. L-aspartate transport (r_1189)
   H+ [vacuole] + L-aspartate [vacuole] -> H+ [cytosol] + L-aspartate [cytosol]
   Genes: A0A1D8PQC0
   Evidence: PMID 11274162

5. L-cystine transport (r_1193)
   H+ [vacuole] + L-cystine [vacuole] -> H+ [cytosol] + L-cystine [cytosol]
   Genes: Q59YG2
   Evidence: PMID 11689434

6. L-glutamate transport (r_1195)
   H+ [vacuole] + L-glutamate [vacuole] -> H+ [cytosol] + L-glutamate [cytosol]
   Genes: A0A1D8PQC0
   Evidence: PMID 11274162

7. putrescine transport (r_1252)
   H+ [vacuole] + putrescine [cytosol] <-> H+ [cytosol] + putrescine [vacuole]
   Genes: A0A1D8PSL9 or A0A1D8PJQ4 or A0A1D8PRK9 or A0A1D8PSH1 or A0A1D8PQG0 or Q5AGW0 or Q59RG0 or G1UB37 or A0A1D8PGN2 or A0A1D8PCW2 or A0A1D8PQL0 or Q5A7S4 or A0A1D8PUA5
   Evidence: PMID 11171066

8. spermidine transport (r_1261)
   H+ [vacuole] + spermidine [cytosol] <-> H+ [cytosol] + spermidine [vacuole]
   Genes: A0A1D8PSL9 or A0A1D8PJQ4 or A0A1D8PRK9 or A0A1D8PSH1 or A0A1D8PQG0 or Q5AGW0 or Q59RG0 or G1UB37 or A0A1D8PGN2 or A0A1D8PCW2 or A0A1D8PQL0 or Q5A7S4 or A0A1D8PUA5
   Evidence: PMID 11171066

9. spermine transport (r_1263)
   H+ [vacuole] + spermine [cytosol] <-> H+ [cytosol] + spermine [vacuole]
   Genes: A0A1D8PSL9 or A0A1D8PJQ4 or A0A1D8PRK9 or A0A1D8PSH1 or A0A1D8PQG0 or Q5AGW0 or Q59RG0 or G1UB37 or Q59RG0 or A0A1D8PEG8 or A0A1D8PGN2 or A0A1D8PCW2 or A0A1D8PQL0 or Q5A7S4 or A0A1D8PUA5
   Evidence: PMID 11171066

10. glucose transport, vacuolar (r_1805)
   D-glucose [cytosol] <-> D-glucose [vacuole]
   Genes: Q5ALJ1 or Q5AP58 or A0A1D8PGN2 or Q59WF2 or A0A1D8PSC9

11. H+ diffusion (r_1831)
   H+ [cytosol] <-> H+ [vacuole]

12. phosphate transport (r_2008)
   phosphate [cytosol] <-> phosphate [vacuole]
   Genes: Q59VZ6

13. trehalose vacuolar transport (r_2080)
   trehalose [cytosol] <-> trehalose [vacuole]

14. water diffusion (r_2099)
   H2O [cytosol] <-> H2O [vacuole]

15. Probable metabolite transport protein YBR241C (r_4168)
   D-fructose [cytosol] <-> D-fructose [vacuole]
   Genes: Q5ALJ1 or Q5AP58 or A0A1D8PGN2 or Q59WF2 or A0A1D8PSC9
   Note: added after new annotation (PR #142)

16. Probable metabolite transport protein YBR241C (r_4169)
   D-galactose [cytosol] <-> D-galactose [vacuole]
   Genes: Q5ALJ1 or Q5AP58 or A0A1D8PGN2 or Q59WF2 or A0A1D8PSC9
   Note: added after new annotation (PR #142)

17. Calcium-transporting ATPase 2 (EC 3.6.3.8) (Vacuolar Ca(2+)-ATPase) (r_4237)
   H2O [vacuole] + Ca(2+) [cytosol] + ATP [vacuole] -> H+ [vacuole] + phosphate [vacuole] + Ca(2+) [vacuole] + ADP [vacuole]
   Genes: Q5ABA1 or Q5AJ65
   Note: added after new annotation (PR #142)

18. L-alanyl-L-glutamate transport in via proton symport (r_4399)
   H+ [cytosol] + Ala-Glu [cytosol] <-> H+ [vacuole] + Ala-Glu [vacuole]
   Note: added after the Biolog update (PR #149); rhea:35131;Ala-Glu_N Source

19. Ala-Thr transport via proton symport (r_4401)
   H+ [cytosol] + Ala-Thr [cytosol] <-> H+ [vacuole] + Ala-Thr [vacuole]
   Note: added after the Biolog update (PR #149); Ala-Thr_N Source

20. Gly-Met transport via proton symport (r_4423)
   H+ [cytosol] + Gly-Met [cytosol] <-> H+ [vacuole] + Gly-Met [vacuole]
   Note: added after the Biolog update (PR #149); seed:rxn12552;Gly-Met_N Source

21. Gly-Gln transport via proton symport (r_4425)
   H+ [cytosol] + Gly-Gln [cytosol] <-> H+ [vacuole] + Gly-Gln [vacuole]
   Note: added after the Biolog update (PR #149); seed:rxn12555;Gly-Gln_N Source

22. Ala-Gln transport via proton symport (r_4426)
   H+ [cytosol] + Ala-Gln [cytosol] <-> H+ [vacuole] + Ala-Gln [vacuole]
   Note: added after the Biolog update (PR #149); seed:rxn12568;Ala-Gln_N Source

23. Ala-His transport via proton symport (r_4430)
   H+ [cytosol] + Ala-His [cytosol] <-> H+ [vacuole] + Ala-His [vacuole]
   Note: added after the Biolog update (PR #149); seed:rxn12594;Ala-His_N Source

24. ala-L-asp-L transport via proton symport (r_4431)
   H+ [cytosol] + Ala-Asp [cytosol] <-> H+ [vacuole] + Ala-Asp [vacuole]
   Note: added after the Biolog update (PR #149); seed:rxn12628;Ala-Asp_N Source

25. Gly-Glu transport via proton symport (cytosol to vacuole) (r_4438)
   H+ [cytosol] + Gly-Glu [cytosol] <-> H+ [vacuole] + Gly-Glu [vacuole]
   Note: added after the Biolog update (PR #149); Gly-Glu_N Source

26. L-methionine transport, vacuoluar (r_4440)
   L-methionine [cytosol] <-> L-methionine [vacuole]
   Note: added after the Biolog update (PR #149); L-methionine_N Source

27. L-threonine transport, vacuoluar (r_4441)
   L-threonine [cytosol] <-> L-threonine [vacuole]
   Note: added after the Biolog update (PR #149); L-threonine_N Source

28. Met-Ala transport via proton symport (cytosol to vacuole) (r_4449)
   H+ [cytosol] + Met-Ala [cytosol] <-> H+ [vacuole] + Met-Ala [vacuole]
   Note: added after the Biolog update (PR #149); Met-Ala_N Source

29. Ala-Leu transport via proton symport (cytosol to vacuole) (r_4472)
   H+ [cytosol] + Ala-Leu [cytosol] <-> H+ [vacuole] + Ala-Leu [vacuole]
   Note: added after the Biolog update (PR #149); Ala-Leu_N Source

30. L-alanylglycine transport via proton antiport (r_4474)
   H+ [cytosol] + Ala-Gly [cytosol] <-> H+ [vacuole] + Ala-Gly [vacuole]
   Note: added after the Biolog update (PR #149); seed:rxn12625;Ala-Gly_N Source

31. Gly-Asn transport via proton symport (r_4479)
   H+ [cytosol] + Gly-Asn [cytosol] <-> H+ [vacuole] + Gly-Asn [vacuole]
   Note: added after the Biolog update (PR #149); Gly-Asn_N Source

32. L-alanine transport in via proton symport (r_4482)
   H+ [cytosol] + L-alanine [cytosol] <-> H+ [vacuole] + L-alanine [vacuole]
   Note: added after the Biolog update (PR #149); rhea:29443;L-alanine_N Source

33. Glycine transport (vacuole) (r_4483)
   H+ [cytosol] + L-glycine [cytosol] <-> H+ [vacuole] + L-glycine [vacuole]
   Note: added after the Biolog update (PR #149); rhea:28899;L-glycine_N Source

34. ATP transport (r_4619), EC 2.7.4.6
   ATP [cytosol] + ADP [vacuole] <-> ADP [cytosol] + ATP [vacuole]
   Note: added after Gapfilling (PR #185); rhea:34999; unknown transporter

35. D-mannose 6-phosphate transport (r_4620)
   D-mannose 6-phosphate [cytosol] <-> D-mannose 6-phosphate [vacuole]
   Note: added after Gapfilling (PR #185); seed:rxn08880; unknown transporter

36. L-arganine transport (r_1185)
   H+ [vacuole] + L-arginine [cytosol] -> H+ [cytosol] + L-arginine [vacuole]
   Genes: A0A1D8PLV7 or A0A1D8PN41 or A0A1D8PTY2 or A0A1D8PU23 or Q5A4J7 or A0A1D8PEJ7 or Q59YG2 or A0A1D8PKJ0
   Evidence: PMID 15572352

37. Probable vacuolar amino acid transporter YPQ3 (PQ-loop repeat-containing protein 3) (Protein RTC2) (Restriction of telomere capping protein 2) (r_4161)
   L-arginine [vacuole] <-> L-arginine [cytosol]
   Genes: unknown gene
   Note: added after new annotation (PR #142)

38. L-asparagine transport (r_1187)
   H+ [vacuole] + L-asparagine [cytosol] -> H+ [cytosol] + L-asparagine [vacuole]
   Genes: Q59P40 or A0A1D8PQK4
   Evidence: PMID 11274162

39. L-aspartate transport (r_1188)
   H+ [vacuole] + L-asparagine [vacuole] -> H+ [cytosol] + L-asparagine [cytosol]
   Genes: unknown gene
   Evidence: PMID 11274162

40. L-glutamine transport (r_1197)
   H+ [vacuole] + L-glutamine [cytosol] -> H+ [cytosol] + L-glutamine [vacuole]
   Genes: Q59P40 or A0A1D8PQK4
   Evidence: PMID 11274162

41. L-glutamine transport (r_1198)
   H+ [vacuole] + L-glutamine [vacuole] -> H+ [cytosol] + L-glutamine [cytosol]
   Genes: unknown gene
   Evidence: PMID 11274162

42. L-histidine transport, vacuolar (r_1200)
   H+ [vacuole] + L-histidine [cytosol] -> H+ [cytosol] + L-histidine [vacuole]
   Genes: Q5A001 or A0A1D8PLV7 or A0A1D8PN41 or A0A1D8PTY2 or A0A1D8PU23 or Q5A4J7 or A0A1D8PEJ7 or Q59YG2 or A0A1D8PKJ0 or Q5AP58 or A0A1D8PGN2 or Q5A9E8 or A0A1D8PCW2 or A0A1D8PQL0 or Q59WF2 or A0A1D8PSH1 or Q5AP58 or Q5A6K2
   Evidence: PMID 15572352

43. Probable vacuolar amino acid transporter YPQ3 (PQ-loop repeat-containing protein 3) (Protein RTC2) (Restriction of telomere capping protein 2) (r_4162)
   L-histidine [vacuole] <-> L-histidine [cytosol]
   Genes: unknown gene
   Note: added after new annotation (PR #142)

44. L-isoleucine transport (r_1202)
   L-isoleucine [vacuole] <-> L-isoleucine [cytosol]
   Genes: Q5AP58 or A0A1D8PQL0 or Q5A6K2
   Evidence: PMID 17021250

45. L-isoleucine transport (r_1203)
   H+ [vacuole] + L-isoleucine [cytosol] -> H+ [cytosol] + L-isoleucine [vacuole]
   Genes: Q59P40 or A0A1D8PQK4
   Evidence: PMID 11274162

46. L-isoleucine transport (r_1204)
   H+ [vacuole] + L-isoleucine [vacuole] -> H+ [cytosol] + L-isoleucine [cytosol]
   Genes: unknown gene
   Evidence: PMID 11274162

47. L-leucine transport, vacuoluar (r_1208)
   L-leucine [vacuole] <-> L-leucine [cytosol]
   Genes: Q5AP58 or A0A1D8PQL0 or Q5A6K2
   Evidence: PMID 17021250

48. L-leucine transport, vacuoluar (r_1209)
   H+ [vacuole] + L-leucine [cytosol] -> H+ [cytosol] + L-leucine [vacuole]
   Genes: Q59P40 or A0A1D8PQK4
   Evidence: PMID 11274162

49. L-leucine transport, vacuoluar (r_1210)
   H+ [vacuole] + L-leucine [vacuole] -> H+ [cytosol] + L-leucine [cytosol]
   Genes: unknown gene
   Evidence: PMID 11274162

50. L-lysine transport (r_1212)
   H+ [vacuole] + L-lysine [cytosol] -> H+ [cytosol] + L-lysine [vacuole]
   Genes: Q5A001 or A0A1D8PLV7 or A0A1D8PN41 or A0A1D8PTY2 or A0A1D8PU23 or Q5A4J7 or A0A1D8PEJ7 or Q59YG2 or A0A1D8PKJ0 or Q5AP58 or A0A1D8PGN2 or Q5A9E8 or A0A1D8PCW2 or A0A1D8PQL0 or Q59WF2 or A0A1D8PSH1 or Q5AP58 or Q5A6K2
   Evidence: PMID 15572352

51. Probable vacuolar amino acid transporter YPQ3 (PQ-loop repeat-containing protein 3) (Protein RTC2) (Restriction of telomere capping protein 2) (r_4163)
   L-lysine [vacuole] <-> L-lysine [cytosol]
   Genes: unknown gene
   Note: added after new annotation (PR #142)

52. L-tyrosine transport (r_1220)
   L-tyrosine [vacuole] <-> L-tyrosine [cytosol]
   Genes: Q5AP58 or A0A1D8PQL0 or Q5A6K2
   Evidence: PMID 17021250

53. L-tyrosine transport (r_1221)
   H+ [vacuole] + L-tyrosine [cytosol] -> H+ [cytosol] + L-tyrosine [vacuole]
   Genes: A0A1D8PLV7 or A0A1D8PN41 or A0A1D8PTY2 or A0A1D8PU23 or Q5A4J7 or A0A1D8PEJ7 or Q59P40 or A0A1D8PQK4
   Evidence: PMID 15572352

54. L-tyrosine transport (r_1222)
   H+ [vacuole] + L-tyrosine [vacuole] -> H+ [cytosol] + L-tyrosine [cytosol]
   Genes: unknown gene
   Evidence: PMID 11274162